iCN718 strain model 470.1345: Glycerophospholipid metabolism
Organism: Acinetobacter baumannii strain 470.1345
24 reactions and 31 genes.

- Sn-Glycero-3-phosphocholine + H2O → Choline C5H14NO + Glycerol 3-phosphate + H+ in the cytosol. Glycerophosphodiester phosphodiesterase (Glycerophosphocholine) (EC 3.1.4.2, 3.1.4.46), encoded by ABAYE0604 or ABAYE0826.
- Glycerol 3-phosphate + NADP+ → Dihydroxyacetone phosphate + H+ + NADPH in the cytosol. Glycerol-3-phosphate dehydrogenase (NADP) (EC 1.1.1.94), encoded by ABAYE1223.
- Glycerol 3-phosphate + Menaquinone 8 ⇌ Dihydroxyacetone phosphate + Menaquinol 8 in the cytosol. Glycerol-3-phosphate dehydrogenase (menaquinone-8), encoded by ABAYE0817.
- Glycerol 3-phosphate + Menaquinone 7 C46H64O2 ⇌ Dihydroxyacetone phosphate + Menaquinol 7 C46H66O2 in the cytosol. Glycerol 3 phosphate dehydrogenase  menaquinone 7, encoded by ABAYE0817.
- Dihydroxyacetone phosphate + H+ + NADH → Glycerol 3-phosphate + NAD+ in the cytosol. Glycerol 3 phosphate dehydrogenase  NAD (EC 1.1.1.8, 1.1.1.94), encoded by ABAYE1223.
- Glycerol 3-phosphate + Ubiquinone-8 → Dihydroxyacetone phosphate + Ubiquinol-8 in the cytosol. Glycerol-3-phosphate dehydrogenase (ubiquinone-8), encoded by ABAYE0817.
- CDP-1,2-dihexadecanoylglycerol + Glycerol 3-phosphate ⇌ CMP C9H12N3O8P + H+ + Phosphatidylglycerophosphate (dihexadecanoyl, n-C16:0) in the cytosol. Phosphatidylglycerol synthase (n-C16:0) (EC 2.7.8.5), encoded by ABAYE3463.
- CDP-1,2-dihexadecanoylglycerol + L-Serine ⇌ CMP C9H12N3O8P + H+ + Phosphatidylserine (dihexadecanoyl, n-C16:0) in the cytosol. Phosphatidylserine syntase (n-C16:0) (EC 2.7.8.8), encoded by ABAYE0470.
- CDP-1,2-dihexadecanoylglycerol + Phosphatidylglycerol (dihexadecanoyl, n-C16:0) ⇌ Cardiolipin (tetrahexadecanoyl, n-C16:0) + CMP C9H12N3O8P in the cytosol. CLS, no gene assigned.
- H+ + Phosphatidylserine (dihexadecanoyl, n-C16:0) → CO2 + Phosphatidylethanolamine (dihexadecanoyl, n-C16:0) in the cytosol. Phosphatidylserine decarboxylase (n-C16:0) (EC 4.1.1.65), encoded by ABAYE0104.
- Phosphatidylethanolamine (dihexadecanoyl, n-C16:0) ⇌ 2-Acyl-sn-glycero-3-phosphoethanolamine (n-C16:0) + 0.041 Beta hydroxy dodecanoic acid + 0.015 Decanoic acid + 0.048 Dodecanoic acid + 0.017 Heptadecanoic acid + 0.016 Heptadecenoic acid + 0.281 Hexadecanoic acid + 0.192 Hexadecenoic acid + 0.008 Octadecanoic acid + 0.375 Octadecenoic acid + 0.003 Pentadecanoic acid + 0.003 Tetradecanoic acid in the cytosol. PEPHL, encoded by ABAYE1646.
- 0.041 Beta hydroxy dodecanoic acid + 0.015 Decanoyl acyl carrier protein + 0.048 Dodecanoyl-ACP + Glycerol 3-phosphate + 0.017 Heptadecanoyl-ACP + 0.016 Heptadecenoyl-ACP + 0.281 Hexanoyl acyl carrier protein + 0.192 Hexadecenoyl-ACP + 0.008 Octanoyl acyl carrier protein + 0.375 Octadecenoyl-ACP + 0.003 Pentadecanoyl-ACP + 0.003 Tetradecanoyl-ACP ⇌ 0.958 Acyl carrier protein + 1-acyl-sn-glycerol 3-phosphate in the cytosol. G3POACTF, encoded by ABAYE0397.
- 1-acyl-sn-glycerol 3-phosphate + 0.041 Beta hydroxy dodecanoic acid + 0.015 Decanoyl acyl carrier protein + 0.048 Dodecanoyl-ACP + 0.017 Heptadecanoyl-ACP + 0.016 Heptadecenoyl-ACP + 0.281 Hexanoyl acyl carrier protein + 0.192 Hexadecenoyl-ACP + 0.008 Octanoyl acyl carrier protein + 0.375 Octadecenoyl-ACP + 0.003 Pentadecanoyl-ACP + 0.003 Tetradecanoyl-ACP ⇌ 0.958 Acyl carrier protein + 0.958 1,2-dihexadecanoyl-sn-glycerol 3-phosphate in the cytosol. AGLPACTF, encoded by ABAYE0497.
- CTP C9H12N3O14P3 + H+ + 1,2-dihexadecanoyl-sn-glycerol 3-phosphate ⇌ CDP-1,2-dihexadecanoylglycerol + Diphosphate in the cytosol. CDP-diacylglycerol synthetase (n-C16:0) (EC 2.7.7.41), encoded by ABAYE1580.
- Phosphatidylethanolamine (dihexadecanoyl, n-C16:0) ⇌ 1,2-Diacyl-sn-glycerol (dihexadecanoyl, n-C16:0) + Ethanolamine phosphate in the cytosol. PLCE, encoded by ABAYE1520 or ABAYE3825.
- 1,2-Diacyl-sn-glycerol (dihexadecanoyl, n-C16:0) + ATP C10H12N5O13P3 → ADP C10H12N5O10P2 + H+ + 1,2-dihexadecanoyl-sn-glycerol 3-phosphate in the cytosol. Diacylglycerol kinase (n-C16:0) (EC 2.7.1.107), encoded by ABAYE0824.
- Phosphatidylcholine(16:0/16:0) ⇌ 1,2-Diacyl-sn-glycerol (dihexadecanoyl, n-C16:0) + Choline phosphate in the cytosol. PLCC, encoded by ABAYE1520 or ABAYE3825.
- Phosphatidylglycerol (dihexadecanoyl, n-C16:0) ⇌ 1,2-Diacyl-sn-glycerol (dihexadecanoyl, n-C16:0) + Glycerol 3-phosphate in the cytosol. PLCG, encoded by ABAYE1520 or ABAYE3825.
- Acetyl-CoA + Glycerol 3-phosphate → 2-acyl-sn-glycerol 3-phosphate + CoA in the cytosol. ACTF, encoded by ABAYE0497 or ABAYE0625 or ABAYE1513 or ABAYE1675 or ABAYE1715 or ABAYE1811 or ABAYE2153 or ABAYE2367 or ABAYE2457 or ABAYE2483 or ABAYE3572 or ABAYE3588 or ABAYE3697 or ABAYE3807.
- Phosphatidylserine (dihexadecanoyl, n-C16:0) → 2-acyl-sn-glycero-3-phosphoserine + 0.041 Beta hydroxy dodecanoic acid + 0.015 Decanoic acid + 0.048 Dodecanoic acid + 0.017 Heptadecanoic acid + 0.016 Heptadecenoic acid + 0.281 Hexadecanoic acid + 0.192 Hexadecenoic acid + 0.008 Octadecanoic acid + 0.375 Octadecenoic acid + 0.003 Pentadecanoic acid + 0.003 Tetradecanoic acid in the cytosol. PSPHL, encoded by ABAYE1646.
- H2O + Phosphatidylglycerophosphate (dihexadecanoyl, n-C16:0) → Phosphatidylglycerol (dihexadecanoyl, n-C16:0) + Phosphate in the cytosol. Phosphatidylglycerol phosphate phosphatase (n-C16:0) (EC 3.1.3.27), encoded by ABAYE0749 or ABAYE3269.
- Sn-Glycero-3-phosphoethanolamine + H2O → Ethanolamine + Glycerol 3-phosphate + H+ in the cytosol. Glycerophosphodiester phosphodiesterase (Glycerophosphoethanolamine) (EC 3.1.4.2, 3.1.4.46), encoded by ABAYE0604 or ABAYE0826.
- Ethanolamine → Acetaldehyde + Ammonium in the cytosol. Ethanolamine ammonia-lyase (EC 4.3.1.7), encoded by ABAYE1457 and ABAYE1458.
- Phosphatidylcholine(16:0/16:0) → 2-acyl-sn-glycero-3-phosphatidylcholine + 0.041 Beta hydroxy dodecanoic acid + 0.015 Decanoic acid + 0.048 Dodecanoic acid + 0.017 Heptadecanoic acid + 0.016 Heptadecenoic acid + 0.281 Hexadecanoic acid + 0.192 Hexadecenoic acid + 0.008 Octadecanoic acid + 0.375 Octadecenoic acid + 0.003 Pentadecanoic acid + 0.003 Tetradecanoic acid in the cytosol. PCPHL, encoded by ABAYE1646.

Genes: ABAYE1223, ABAYE0817, ABAYE0824, ABAYE0604, ABAYE0826, ABAYE1580, ABAYE0470, ABAYE0104, ABAYE3463, ABAYE0749, ABAYE3269, ABAYE1457, ABAYE1458, ABAYE0497, ABAYE0625, ABAYE1513, ABAYE1675, ABAYE1715, ABAYE1811, ABAYE2153, ABAYE2367, ABAYE2457, ABAYE2483, ABAYE3572, ABAYE3588, ABAYE3697, ABAYE3807, ABAYE0397, ABAYE1646, ABAYE1520, ABAYE3825